Histidine metabolism in an organism or community that the file does not name
Subsystem of target_model_Cluster24_nrps (kaist-sbml/gem), a genome-scale metabolic model of an organism or community that the file does not name. It holds 4 reactions and 4 genes.

- L-Histidine + H+ <-> histaminium + CO2 in the cytoplasm. L-histidine carboxy-lyase (histamine-forming), encoded by SVEN_RS03080.
- 2 H+ + NADH + imidazole-4-acetate <-> NAD+ + imidazole-4-acetaldehyde + H2O in the cytoplasm. Imidazole acetaldehyde:NAD+ oxidoreductase, encoded by SVEN_RS17835.
- N-Formimidoyl-L-glutamate + H2O <-> N-formyl-L-glutamate(2-) + Ammonium in the cytoplasm. N-Formimino-L-glutamate iminohydrolase, encoded by SVEN_RS13930.
- L-Glutamate + Formate <-> H2O + N-formyl-L-glutamate(2-) in the cytoplasm. N-Formyl-L-glutamate amidohydrolase, encoded by SVEN_RS01110.

Genes: SVEN_RS03080, SVEN_RS17835, SVEN_RS13930, SVEN_RS01110